2,4-dinitrotoluene degradation in an organism or community that the file does not name
Subsystem of GCA_013393365.1 (dienerlab/2026_strain_course), a genome-scale metabolic model of an organism or community that the file does not name. It holds 3 reactions and 1 gene.

1. 2-Methyl-3-oxopropanoate:NAD+ oxidoreductase (CoA-propanoylating), EC 1.2.1.27
   NAD + CoA + 3-Oxo-2-methylpropanoate -> CO2 + NADH + Propionyl-CoA  (cytosol)
   Genes: AP022321_1_1345

2. 3-Oxopropanoate:NAD+ oxidoreductase (decarboxylating, CoA-acetylating), EC 1.2.1.27
   H2O + NAD + CoA + 3-Oxo-2-methylpropanoate -> H+ + NADH + H2CO3 + Propionyl-CoA  (cytosol)
   Genes: AP022321_1_1345

3. (S)-Methylmalonate semialdehyde:NAD+ oxidoreductase (CoA-propanoylating), EC 1.2.1.27
   NAD + CoA + (2S)-2-methyl-3-oxopropanoate -> CO2 + NADH + Propionyl-CoA  (cytosol)
   Genes: AP022321_1_1345